Empty model structure (h-escoffier/vibrio-natriegens-apparent-turnover-numbers-example-simulations): Oxidative Phosphorylation
Organism: Homo sapiens
4 reactions and 49 genes.
The model file names no subsystems; reactions are grouped by the subsystem or pathway that their identifiers have in BiGG, VMH, KEGG or MetaCyc, so a group may be only a fragment of its pathway.

1. Complex2 (FADH2ETC), EC 1.5.5.1
   FADH2m + ubiquinonem -> FADm + ubiquinolm  (mitochondrium)
   Genes: ETFDH and ETFB and ETFA

2. Complex3 (CYOR_u10mi)
   2 ferricytochromeCm [mitochondrium] + 2 Hm [mitochondrium] + ubiquinolm [mitochondrium] -> 2 ferrocytochromeCm [mitochondrium] + 4 Hc [cytosol] + ubiquinonem [mitochondrium]
   Genes: UQCRC1 and UQCR11 and UQCRC2 and UQCRB and UQCRQ and UQCRFS1 and UQCRH and CYC1 and UQCR10 and MT-CYB
   KEGG R02161

3. Complex4 (CYOOm2i), EC 1.9.3.1
   4 ferrocytochromeCm [mitochondrium] + 8 Hm [mitochondrium] + O2m [mitochondrium] -> 4 ferricytochromeCm [mitochondrium] + 2 H2Om [mitochondrium] + 4 Hc [cytosol]
   Genes: COX7C and COX5B and COX6C and COX5A and MT-CO2 and MT-CO1 and MT-CO3 and (COX6A1 or COX6A2) and (COX7A2 or COX7A1) and (COX6B1 or COX6B2) and (COX4I2 or COX4I1) and (COX7B or COX7B2) and (COX8A or COX8C)
   KEGG R00081

4. ATPsynthase (ATPS4mi), EC 7.1.2.2, 3.6.3.14
   ADPm [mitochondrium] + 4 Hc [cytosol] + Pim [mitochondrium] -> ATPm [mitochondrium] + H2Om [mitochondrium] + 3 Hm [mitochondrium]
   Genes: ATP5F1D and ATP5F1B and ATP5PB and ATP5F1E and ATP5F1A and ATP5PF and ATP5F1C and ATP5MG and ATP5PD and ATP5ME and MT-ATP6 and MT-ATP8 and ATP5MF and ATP5PO and (ATP5MC2 or ATP5MC3 or ATP5MC1)
   KEGG R00086